AGORA2 Enterococcus faecalis 7330112 3: Glycolysis/gluconeogenesis
Organism: Enterococcus faecalis 7330112 3
30 reactions and 35 genes.

1. 6-phospho-beta-glucosidase, EC 3.2.1.86
   H2O + Salicin 6-phosphate -> 2-(Hydroxymethyl)phenol + D-Glucose 6-phosphate  (cytosol)
   Genes: Q9S_RS11050 or Q9S_RS10440 or Q9S_RS16510 or Q9S_RS11885 or Q9S_RS16505 or Q9S_RS06470 or Q9S_RS16410

2. alpha-D-Glucose 6-phosphate ketol-isomerase, EC 5.3.1.9
   D-Glucose 6-phosphate <-> beta-D-glucose 6-phosphate  (cytosol)
   Genes: Q9S_RS11025

3. beta-D-Glucose 6-phosphate ketol-isomerase, EC 5.3.1.9
   beta-D-glucose 6-phosphate <-> D-Fructose 6-phosphate  (cytosol)
   Genes: Q9S_RS11025

4. Phosphofructokinase, EC 2.7.1.11
   ATP + D-Fructose 6-phosphate -> ADP + D-Fructose 1,6-bisphosphate + H+  (cytosol)
   Genes: 1151199.3.1824_22.peg

5. Fructose-Bisphosphate Aldolase, EC 4.1.2.13
   D-Fructose 1,6-bisphosphate <-> Dihydroxyacetone phosphate + Glyceraldehyde 3-phosphate  (cytosol)
   Genes: 1151199.3.1703_5.peg

6. Triose-Phosphate Isomerase, EC 5.3.1.1
   Dihydroxyacetone phosphate <-> Glyceraldehyde 3-phosphate  (cytosol)
   Genes: 1151199.3.1040_45.peg

7. Glyceraldehyde-3-Phosphate Dehydrogenase, EC 1.2.1.12, 1.2.1.59
   Glyceraldehyde 3-phosphate + NAD+ + phosphate <-> 3-Phospho-D-glyceroyl phosphate + H+ + NADH  (cytosol)

8. Phosphoglycerate Kinase, EC 2.7.2.3
   3-Phospho-D-glycerate + ATP <-> 3-Phospho-D-glyceroyl phosphate + ADP  (cytosol)
   Genes: 1151199.3.1039_30.peg

9. Fructose-Bisphosphatase, EC 3.1.3.11
   D-Fructose 1,6-bisphosphate + H2O -> D-Fructose 6-phosphate + phosphate  (cytosol)
   Genes: 1151199.3.1446_9.peg

10. Glucose-6-Phosphate Isomerase, EC 5.3.1.9
   D-Glucose 6-phosphate <-> D-Fructose 6-phosphate  (cytosol)
   Genes: 1151199.3.1462_27.peg

11. phosphoglucomutase, EC 5.4.2.2
   beta D-Glucose 1-phosphate <-> beta-D-glucose 6-phosphate  (cytosol)
   Genes: Q9S_RS13465 or Q9S_RS04195

12. Phosphoglucomutase, EC 5.4.2.2, 5.4.2.5, 5.4.2.8
   D-Glucose 1-phosphate <-> D-Glucose 6-phosphate  (cytosol)

13. Salicin 6 phosphate glucohydrolase, EC 3.2.1.86
   H2O + Salicin 6-phosphate -> 2-(Hydroxymethyl)phenol + beta-D-glucose 6-phosphate  (cytosol)
   Genes: Q9S_RS16510 or Q9S_RS10440 or Q9S_RS11050 or Q9S_RS16505 or Q9S_RS11885 or Q9S_RS16410 or Q9S_RS06470

14. Arbutin 6-phosphate glucohydrolase, EC 3.2.1.86
   Arbutin 6-phosphate + H2O -> D-Glucose 6-phosphate + Hydroquinone  (cytosol)
   Genes: Q9S_RS16505 or Q9S_RS11885 or Q9S_RS06470 or Q9S_RS16410 or Q9S_RS11050 or Q9S_RS10440 or Q9S_RS16510

15. Arbutin 6-phosphate glucohydrolase, EC 3.2.1.86
   Arbutin 6-phosphate + H2O -> beta-D-glucose 6-phosphate + Hydroquinone  (cytosol)
   Genes: Q9S_RS16505 or Q9S_RS11885 or Q9S_RS16410 or Q9S_RS06470 or Q9S_RS16510 or Q9S_RS10440 or Q9S_RS11050

16. Acetyl Coenzyme A Synthetase, EC 6.2.1.1
   Acetate + ATP + CoA -> Acetyl-CoA + AMP + Diphosphate  (cytosol)

17. pyruvate dehydrogenase (dihydrolipoamide) reversible, EC 2.3.1.12
   S-Acetyldihydrolipoamide + CoA <-> Acetyl-CoA + dihydrolipoamide  (cytosol)
   Genes: Q9S_RS11325

18. pyruvate dehydrogenase (dihydrolipoamide dehydrogenase), EC 1.8.1.4
   dihydrolipoamide + NAD+ -> H+ + lipoamide + NADH  (cytosol)
   Genes: Q9S_RS10185 or Q9S_RS11320

19. alcohol dehydrogenase (ethanol), EC 1.1.1.1, 1.1.1.71
   Ethanol + NAD+ <-> Acetaldehyde + H+ + NADH  (cytosol)
   Genes: Q9S_RS09405 or Q9S_RS10305 or Q9S_RS13755

20. 6-phospho-beta-glucosidase, EC 3.2.1.86
   6-Phospho-beta-D-glucosyl-(1,4)-D-glucose + H2O -> D-Glucose 6-phosphate + D-glucose  (cytosol)
   Genes: Q9S_RS10440 or Q9S_RS16510 or Q9S_RS11050 or Q9S_RS16410 or Q9S_RS06470 or Q9S_RS11885 or Q9S_RS16505

21. aldose 1-epimerase (glucose), reversible, EC 5.1.3.3
   beta D-glucose <-> D-glucose  (cytosol)
   Genes: Q9S_RS12740 or Q9S_RS13470

22. Hexokinase (D-Glucose:ATP), EC 2.7.1.1, 2.7.1.2
   ATP + D-glucose -> ADP + D-Glucose 6-phosphate + H+  (cytosol)
   Genes: Q9S_RS05590

23. Enolase, EC 4.2.1.11
   D-Glycerate 2-phosphate <-> H2O + Phosphoenolpyruvate  (cytosol)
   Genes: 1151199.3.1041_3.peg

24. Pyruvate Kinase, EC 2.7.1.40
   ADP + H+ + Phosphoenolpyruvate -> ATP + Pyruvate  (cytosol)
   Genes: 1151199.3.1823_36.peg

25. L-Lactate Dehydrogenase, EC 1.1.1.27
   L-lactate + NAD+ <-> H+ + NADH + Pyruvate  (cytosol)
   Genes: Q9S_RS17765 or Q9S_RS14960

26. Pyruvate,phosphate dikinase., EC 2.7.9.1
   ATP + phosphate + Pyruvate -> AMP + H+ + Phosphoenolpyruvate + Diphosphate  (cytosol)
   Genes: Q9S_RS13035

27. fructose-1-phosphate kinase, EC 2.7.1.56
   ATP + D-Fructose 1-phosphate -> ADP + D-Fructose 1,6-bisphosphate + H+  (cytosol)
   Genes: (Q9S_RS09495 or Q9S_RS14685) and (Q9S_RS14685 or Q9S_RS14565)

28. ATPD-glucose 6-phosphotransferase, EC 2.7.1.1
   ATP + beta D-glucose -> ADP + beta-D-glucose 6-phosphate + H+  (cytosol)
   Genes: Q9S_RS05590

29. Phosphofructokinase, EC 2.7.1.11
   ATP + D-Tagatose 6-phosphate -> ADP + H+ + D-Tagatose 1,6-biphosphate  (cytosol)
   Genes: ((Q9S_RS09495 or Q9S_RS14685) and (Q9S_RS14565 or Q9S_RS14685)) or Q9S_RS12930

30. Phosphoglycerate Mutase, EC 5.4.2.1, 5.4.2.11, 5.4.2.12
   D-Glycerate 2-phosphate <-> 3-Phospho-D-glycerate  (cytosol)
   Genes: 1151199.3.2713_33.peg

Genes: Q9S_RS11050, Q9S_RS10440, Q9S_RS16510, Q9S_RS11885, Q9S_RS16505, Q9S_RS06470, Q9S_RS16410, Q9S_RS09405, Q9S_RS10305, Q9S_RS13755, 1151199.3.1041_3.peg, 1151199.3.1703_5.peg, 1151199.3.1446_9.peg, Q9S_RS09495, Q9S_RS14685, Q9S_RS14565, Q9S_RS11025, Q9S_RS12740, Q9S_RS13470, Q9S_RS05590, Q9S_RS17765, Q9S_RS14960, Q9S_RS11325, Q9S_RS10185, Q9S_RS11320, 1151199.3.1824_22.peg, Q9S_RS12930, 1151199.3.1462_27.peg, 1151199.3.1039_30.peg, 1151199.3.2713_33.peg, Q9S_RS13465, Q9S_RS04195, Q9S_RS13035, 1151199.3.1823_36.peg, 1151199.3.1040_45.peg